Nucleotide salvage pathway in Escherichia coli P0304777 10
Subsystem of AGORA2 Escherichia coli P0304777 10, a genome-scale metabolic model of Escherichia coli P0304777 10, version 2.01. It holds 4 reactions and 4 genes.

1. Adenine Phosphoribosyltransferase (ADPT), EC 2.4.2.7, 2.4.2.8
   Adenine + 5-Phospho-alpha-D-ribose 1-diphosphate → AMP + Diphosphate  (cytosol)
   Genes: ECP030477710_RS04385

2. Guanine Phosphoribosyltransferase (GUAPRT), EC 2.4.2.22, 2.4.2.7, 2.4.2.8
   Guanine + 5-Phospho-alpha-D-ribose 1-diphosphate → GMP + Diphosphate  (cytosol)
   Genes: ECP030477710_RS02760 or ECP030477710_RS03380

3. Hypoxanthine Phosphoribosyltransferase (Hypoxanthine) (HXPRT), EC 2.4.2.8
   Hypoxanthine + 5-Phospho-alpha-D-ribose 1-diphosphate → IMP + Diphosphate  (cytosol)
   Genes: ECP030477710_RS02760

4. uracil phosphoribosyltransferase (UPPRT), EC 2.4.2.9
   5-Phospho-alpha-D-ribose 1-diphosphate + uracil → Diphosphate + UMP  (cytosol)
   Genes: unknown gene and ECP030477710_RS15370